Pentose phosphate pathway in Synechocystis sp. PCC 6803
Subsystem of Synechocystis sp. PCC 6803 (matthiaskoenig/cy3sbml), a genome-scale metabolic model of Synechocystis sp. PCC 6803. It holds 13 reactions and 11 genes.

- ATP + Deoxyribose => 2-Deoxy-D-ribose 5-phosphate + ADP + H+ in the cytosol. Deoxyribokinase (EC 2.7.1.15), no gene assigned. KEGG R02750; MetaNetX MNXR97781.
- 2-Deoxy-D-ribose 5-phosphate => Acetaldehyde + Glyceraldehyde 3-phosphate in the cytosol. Deoxyribose-phosphate aldolase (EC 4.1.2.4), encoded by deoC. Rhea 12821, 12822; KEGG R01066; MetaNetX MNXR97787.
- Glyceraldehyde 3-phosphate + Sedoheptulose 7-phosphate <=> D-Erythrose 4-phosphate + D-Fructose 6-phosphate in the cytosol. Transaldolase (EC 2.2.1.2), encoded by talB. Rhea 17053, 17054; KEGG R01827; MetaNetX MNXR104715.
- D-Erythrose 4-phosphate + D-Xylulose 5-phosphate <=> D-Fructose 6-phosphate + Glyceraldehyde 3-phosphate in the cytosol. Transketolase (EC 2.2.1.1), encoded by tktA. Rhea 27626, 27627; KEGG R01830; MetaNetX MNXR104869.
- Alpha-D-Ribose 5-phosphate + D-Xylulose 5-phosphate <=> Glyceraldehyde 3-phosphate + Sedoheptulose 7-phosphate in the cytosol. Transketolase (EC 2.2.1.1), encoded by tktA. MetaNetX MNXR104868.
- D-Glucose 6-phosphate + NADP+ => 6-phospho-D-glucono-1,5-lactone + H+ + NADPH in the cytosol. Glucose 6-phosphate dehydrogenase (EC 1.1.1.363, 1.1.1.49), encoded by zwf. Rhea 15841, 15842; KEGG R00835; MetaNetX MNXR99907.
- 6-phospho-D-glucono-1,5-lactone + H2O => 6-Phospho-D-gluconate + H+ in the cytosol. 6-phosphogluconolactonase (EC 3.1.1.31), encoded by devB. Rhea 12556, 12557; KEGG R02035; MetaNetX MNXR102539.
- 6-Phospho-D-gluconate + NADP+ => CO2 + NADPH + D-Ribulose 5-phosphate in the cytosol. Phosphogluconate dehydrogenase (EC 1.1.1.351, 1.1.1.44), encoded by gnd. Rhea 10116, 10117; KEGG R01528; MetaNetX MNXR100389.
- D-Ribulose 5-phosphate <=> D-Xylulose 5-phosphate in the cytosol. Ribulose 5-phosphate 3-epimerase (EC 5.1.3.1), encoded by cfxE. Rhea 13677, 13678; KEGG R01529; MetaNetX MNXR104083.
- Alpha-D-Ribose 5-phosphate <=> D-Ribulose 5-phosphate in the cytosol. Ribose-5-phosphate isomerase (EC 5.3.1.6), encoded by rpiA or rpiB. MetaNetX MNXR104084.
- Alpha-D-Ribose 1-phosphate <=> Alpha-D-Ribose 5-phosphate in the cytosol. Phosphopentomutase (EC 5.4.2.-, 5.4.2.2, 5.4.2.7), encoded by sll1758. MetaNetX MNXR103115.
- ATP + Alpha-D-Ribose 5-phosphate <=> AMP + H+ + 5-Phospho-alpha-D-ribose 1-diphosphate in the cytosol. Phosphoribosylpyrophosphate synthetase (EC 2.7.6.1), encoded by prsA. MetaNetX MNXR103215.
- ATP + D-Ribose => ADP + H+ + Alpha-D-Ribose 5-phosphate in the cytosol. Ribokinase (EC 2.7.1.15), no gene assigned. MetaNetX MNXR103431.

Genes: deoC, zwf, gnd, devB, sll1758, prsA, cfxE, rpiA, rpiB, talB, tktA